Cardiolipin Biosynthesis CL(i-13:0/a-15:0/i-17:0/a-17:0) (SMP0055787, PW056704)

Organism: Homo sapiens
Category: Disease

Description:
Cardiolipin (CL) is an important component of the inner mitochondrial membrane where it constitutes about 20% of the total lipid composition. It is essential for the optimal function of numerous enzymes that are involved in mitochondrial energy metabolism. (Wikipedia) Cardiolipin biosynthesis occurs mainly in the mitochondria, but there also exists an alternative synthesis route for CDP-diacylglycerol that takes place in the endoplasmic reticulum. This second route may supplement this pathway. All membrane-localized enzymes are coloured dark green in the image. First, dihydroxyacetone phosphate (or glycerone phosphate) from glycolysis is used by the cytosolic enzyme glycerol-3-phosphate dehydrogenase [NAD(+)] to synthesize sn-glycerol 3-phosphate. Second, the mitochondrial outer membrane enzyme glycerol-3-phosphate acyltransferase esterifies an acyl-group to the sn-1 position of sn-glycerol 3-phosphate to form 1-acyl-sn-glycerol 3-phosphate (lysophosphatidic acid or LPA). Third, the enzyme 1-acyl-sn-glycerol-3-phosphate acyltransferase converts LPA into phosphatidic acid (PA or 1,2-diacyl-sn-glycerol 3-phosphate) by esterifying an acyl-group to the sn-2 position of the glycerol backbone. PA is then transferred to the inner mitochondrial membrane to continue cardiolipin synthesis. Fourth, magnesium-dependent phosphatidate cytidylyltransferase catalyzes the conversion of PA into CDP-diacylglycerol. Fifth, CDP-diacylglycerol--glycerol-3-phosphate 3-phosphatidyltransferase synthesizes phosphatidylglycerophosphate (PGP). Sixth, phosphatidylglycerophosphatase and protein-tyrosine phosphatase dephosphorylates PGP to form phosphatidylglycerol (PG). Last, cardiolipin synthase catalyzes the synthesis of cardiolipin by transferring a phosphatidyl group from a second CDP-diacylglycerol to PG. It requires a divalent metal cation cofactor. Newly synthesized cardiolipins undergo remodeling, a process carried out by the enzyme tafazzin. A mutated tafazzin gene disrupts this post-synthetic remodeling and causes Barth syndrome (BTHS), an X-linked human disease (PMID: 16973164). BTHS patients seem to lack acyl specificity and consequently, many potential cardiolipin species can exist (PMID: 16226238).

Proteins:
Phosphatidate cytidylyltransferase 2 (CDS2, O95674); Cardiolipin synthase (CRLS1, Q9UJA2); CDP-diacylglycerol--glycerol-3-phosphate 3-phosphatidyltransferase, mitochondrial (PGS1, Q32NB8); Glycerol-3-phosphate acyltransferase 1, mitochondrial (GPAM, Q9HCL2); Glycerol-3-phosphate dehydrogenase [NAD(+)], cytoplasmic (GPD1, P21695); Phosphatidylglycerophosphatase and protein-tyrosine phosphatase 1 (PTPMT1, Q8WUK0); 1-acyl-sn-glycerol-3-phosphate acyltransferase epsilon (AGPAT5, Q9NUQ2)

Metabolites:
Anteisopentadecanoyl-CoA; CDP-DG(i-13:0/a-15:0); CDP-DG(i-17:0/a-17:0); CL(i-13:0/a-15:0/i-17:0/a-17:0); Coenzyme A; Cytidine monophosphate; Cytidine triphosphate; Dihydroxyacetone phosphate; Glycerol 3-phosphate; Hydrogen Ion; Isotridecanoyl-CoA; LPA(i-13:0/0:0); NAD; NADH; PA(i-13:0/a-15:0); PG(i-13:0/a-15:0); PGP(i-13:0/a-15:0); Phosphate; Pyrophosphate; Water

Steps:
1. NADH + Dihydroxyacetone phosphate + Hydrogen Ion => NAD + Glycerol 3-phosphate; catalyst: Glycerol-3-phosphate dehydrogenase [NAD(+)], cytoplasmic (GPD1)
2. Isotridecanoyl-CoA + Glycerol 3-phosphate => Coenzyme A + LPA(i-13:0/0:0); catalyst: Glycerol-3-phosphate acyltransferase 1, mitochondrial (GPAM)
3. LPA(i-13:0/0:0) + Anteisopentadecanoyl-CoA => Coenzyme A + PA(i-13:0/a-15:0); catalyst: 1-acyl-sn-glycerol-3-phosphate acyltransferase epsilon (AGPAT5)
4. Cytidine triphosphate + PA(i-13:0/a-15:0) => CDP-DG(i-13:0/a-15:0) + Pyrophosphate; catalyst: Phosphatidate cytidylyltransferase 2 (CDS2); EC 2.7.7.41
5. CDP-DG(i-13:0/a-15:0) + Glycerol 3-phosphate => PGP(i-13:0/a-15:0) + Cytidine monophosphate; catalyst: CDP-diacylglycerol--glycerol-3-phosphate 3-phosphatidyltransferase, mitochondrial (PGS1); EC 2.7.8.5
6. PGP(i-13:0/a-15:0) + Water => PG(i-13:0/a-15:0) + Phosphate; catalyst: Phosphatidylglycerophosphatase and protein-tyrosine phosphatase 1 (PTPMT1)
7. PG(i-13:0/a-15:0) + CDP-DG(i-17:0/a-17:0) => Cytidine monophosphate + CL(i-13:0/a-15:0/i-17:0/a-17:0); catalyst: Cardiolipin synthase (CRLS1)

Linked pathways:
Glycolysis via Dihydroxyacetone phosphate

References:
PMID 16678169, PMID 21173190, PMID 22409430, PMID 18238778, PMID 16460752, PMID 24549054, PMID 7772607, PMID 14702039, PMID 17974005